Pathway: Fatty acid metabolism - Streptococcus pneumoniae SPN034183 (serotype 3)
KEGG pathway spnu01212
Organism: Streptococcus pneumoniae SPN034183 (serotype 3) (Prokaryotes > Bacteria > Bacilli > Streptococcus)
Derived from the reference map by orthology, which does not show that the pathway is active here.
Class: Pathway map

[Fatty acid biosynthesis, elongation (module M00083, complete in this genome)]
1. Acetyl-[acyl-carrier protein] + Malonyl-[acyl-carrier protein] => Acetoacetyl-[acp]. Acetyl-[acyl-carrier protein] + Malonyl-[acyl-carrier protein] <=> Acetoacetyl-[acp] + CO2 + Acyl-carrier protein (R04355, EC 2.3.1.179). Catalysed by 3-oxoacyl-[acyl-carrier-protein] synthase II: fabF (SPN034183_04140).
2. Acetoacetyl-[acp] => (3R)-3-Hydroxybutanoyl-[acyl-carrier protein]. (3R)-3-Hydroxybutanoyl-[acyl-carrier protein] + NADP+ <=> Acetoacetyl-[acp] + NADPH + H+ (R04533, EC 1.1.1.100). Catalysed by 3-oxoacyl-[acyl-carrier protein] reductase: fabG (SPN034183_04130), SPN034183_07190.
3. (3R)-3-Hydroxybutanoyl-[acyl-carrier protein] => But-2-enoyl-[acyl-carrier protein]. (3R)-3-Hydroxybutanoyl-[acyl-carrier protein] <=> But-2-enoyl-[acyl-carrier protein] + H2O (R04428, EC 4.2.1.59). Catalysed by 3-hydroxyacyl-[acyl-carrier-protein] dehydratase: fabZ (SPN034183_04160).
4. But-2-enoyl-[acyl-carrier protein] => Butyryl-[acp]. Butyryl-[acp] + NAD+ <=> But-2-enoyl-[acyl-carrier protein] + NADH + H+ (R04429, EC 1.3.1.9). Catalysed by enoyl-[acyl-carrier protein] reductase II: fabK (SPN034183_04110).
5. Butyryl-[acp] + Malonyl-[acyl-carrier protein] => 3-Oxohexanoyl-[acp]. Butyryl-[acp] + Malonyl-[acyl-carrier protein] <=> 3-Oxohexanoyl-[acp] + CO2 + Acyl-carrier protein (R04952, EC 2.3.1.179). Catalysed by 3-oxoacyl-[acyl-carrier-protein] synthase II: fabF.
6. 3-Oxohexanoyl-[acp] => (3R)-3-Hydroxyhexanoyl-[acyl-carrier protein]. (3R)-3-Hydroxyhexanoyl-[acyl-carrier protein] + NADP+ <=> 3-Oxohexanoyl-[acp] + NADPH + H+ (R04953, EC 1.1.1.100). Catalysed by 3-oxoacyl-[acyl-carrier protein] reductase: fabG, SPN034183_07190.
7. (3R)-3-Hydroxyhexanoyl-[acyl-carrier protein] => trans-Hex-2-enoyl-[acp]. (3R)-3-Hydroxyhexanoyl-[acyl-carrier protein] <=> trans-Hex-2-enoyl-[acp] + H2O (R04954, EC 4.2.1.59). Catalysed by 3-hydroxyacyl-[acyl-carrier-protein] dehydratase: fabZ.
8. trans-Hex-2-enoyl-[acp] => Hexanoyl-[acp]. Hexanoyl-[acp] + NAD+ <=> trans-Hex-2-enoyl-[acp] + NADH + H+ (R04955, EC 1.3.1.9). Catalysed by enoyl-[acyl-carrier protein] reductase II: fabK.
9. Hexanoyl-[acp] + Malonyl-[acyl-carrier protein] => 3-Oxooctanoyl-[acp]. Hexanoyl-[acp] + Malonyl-[acyl-carrier protein] <=> 3-Oxooctanoyl-[acp] + CO2 + Acyl-carrier protein (R04957, EC 2.3.1.179). Catalysed by 3-oxoacyl-[acyl-carrier-protein] synthase II: fabF.
10. 3-Oxooctanoyl-[acp] => (3R)-3-Hydroxyoctanoyl-[acyl-carrier protein]. (3R)-3-Hydroxyoctanoyl-[acyl-carrier protein] + NADP+ <=> 3-Oxooctanoyl-[acp] + NADPH + H+ (R04536, EC 1.1.1.100). Catalysed by 3-oxoacyl-[acyl-carrier protein] reductase: fabG, SPN034183_07190.
11. (3R)-3-Hydroxyoctanoyl-[acyl-carrier protein] => trans-Oct-2-enoyl-[acp]. (3R)-3-Hydroxyoctanoyl-[acyl-carrier protein] <=> trans-Oct-2-enoyl-[acp] + H2O (R04537, EC 4.2.1.59). Catalysed by 3-hydroxyacyl-[acyl-carrier-protein] dehydratase: fabZ.
12. trans-Oct-2-enoyl-[acp] => Octanoyl-[acp]. Octanoyl-[acp] + NAD+ <=> trans-Oct-2-enoyl-[acp] + NADH + H+ (R04958, EC 1.3.1.9). Catalysed by enoyl-[acyl-carrier protein] reductase II: fabK.
13. Octanoyl-[acp] + Malonyl-[acyl-carrier protein] => 3-Oxodecanoyl-[acp]. Octanoyl-[acp] + Malonyl-[acyl-carrier protein] <=> 3-Oxodecanoyl-[acp] + CO2 + Acyl-carrier protein (R04960, EC 2.3.1.179). Catalysed by 3-oxoacyl-[acyl-carrier-protein] synthase II: fabF.
14. 3-Oxodecanoyl-[acp] => (3R)-3-Hydroxydecanoyl-[acyl-carrier protein]. (3R)-3-Hydroxydecanoyl-[acyl-carrier protein] + NADP+ <=> 3-Oxodecanoyl-[acp] + NADPH (R04534, EC 1.1.1.100). Catalysed by 3-oxoacyl-[acyl-carrier protein] reductase: fabG, SPN034183_07190.
15. (3R)-3-Hydroxydecanoyl-[acyl-carrier protein] => trans-Dec-2-enoyl-[acp]. (3R)-3-Hydroxydecanoyl-[acyl-carrier protein] <=> trans-Dec-2-enoyl-[acp] + H2O (R04535, EC 4.2.1.59). Catalysed by 3-hydroxyacyl-[acyl-carrier-protein] dehydratase: fabZ.
16. trans-Dec-2-enoyl-[acp] => Decanoyl-[acp]. Decanoyl-[acp] + NAD+ <=> trans-Dec-2-enoyl-[acp] + NADH + H+ (R04961, EC 1.3.1.9). Catalysed by enoyl-[acyl-carrier protein] reductase II: fabK.
17. Decanoyl-[acp] + Malonyl-[acyl-carrier protein] => 3-Oxododecanoyl-[acp]. Decanoyl-[acp] + Malonyl-[acyl-carrier protein] <=> 3-Oxododecanoyl-[acp] + CO2 + Acyl-carrier protein (R04963, EC 2.3.1.179). Catalysed by 3-oxoacyl-[acyl-carrier-protein] synthase II: fabF.
18. 3-Oxododecanoyl-[acp] => (3R)-3-Hydroxydodecanoyl-[acyl-carrier protein]. (3R)-3-Hydroxydodecanoyl-[acyl-carrier protein] + NADP+ <=> 3-Oxododecanoyl-[acp] + NADPH + H+ (R04964, EC 1.1.1.100). Catalysed by 3-oxoacyl-[acyl-carrier protein] reductase: fabG, SPN034183_07190.
19. (3R)-3-Hydroxydodecanoyl-[acyl-carrier protein] => trans-Dodec-2-enoyl-[acp]. (3R)-3-Hydroxydodecanoyl-[acyl-carrier protein] <=> trans-Dodec-2-enoyl-[acp] + H2O (R04965, EC 4.2.1.59). Catalysed by 3-hydroxyacyl-[acyl-carrier-protein] dehydratase: fabZ.
20. trans-Dodec-2-enoyl-[acp] => Dodecanoyl-[acyl-carrier protein]. Dodecanoyl-[acyl-carrier protein] + NAD+ <=> trans-Dodec-2-enoyl-[acp] + NADH + H+ (R04724, EC 1.3.1.9). Catalysed by enoyl-[acyl-carrier protein] reductase II: fabK.
21. Dodecanoyl-[acyl-carrier protein] + Malonyl-[acyl-carrier protein] => 3-Oxotetradecanoyl-[acp]. Dodecanoyl-[acyl-carrier protein] + Malonyl-[acyl-carrier protein] <=> 3-Oxotetradecanoyl-[acp] + CO2 + Acyl-carrier protein (R04726, EC 2.3.1.179). Catalysed by 3-oxoacyl-[acyl-carrier-protein] synthase II: fabF.
22. 3-Oxotetradecanoyl-[acp] => (3R)-3-Hydroxytetradecanoyl-[acyl-carrier protein]. (3R)-3-Hydroxytetradecanoyl-[acyl-carrier protein] + NADP+ <=> 3-Oxotetradecanoyl-[acp] + NADPH + H+ (R04566, EC 1.1.1.100). Catalysed by 3-oxoacyl-[acyl-carrier protein] reductase: fabG, SPN034183_07190.
23. (3R)-3-Hydroxytetradecanoyl-[acyl-carrier protein] => trans-Tetradec-2-enoyl-[acp]. (3R)-3-Hydroxytetradecanoyl-[acyl-carrier protein] <=> trans-Tetradec-2-enoyl-[acp] + H2O (R04568, EC 4.2.1.59). Catalysed by 3-hydroxyacyl-[acyl-carrier-protein] dehydratase: fabZ.
24. trans-Tetradec-2-enoyl-[acp] => Tetradecanoyl-[acp]. Tetradecanoyl-[acp] + NAD+ <=> trans-Tetradec-2-enoyl-[acp] + NADH + H+ (R04966, EC 1.3.1.9). Catalysed by enoyl-[acyl-carrier protein] reductase II: fabK.
25. Tetradecanoyl-[acp] + Malonyl-[acyl-carrier protein] => 3-Oxohexadecanoyl-[acp]. Tetradecanoyl-[acp] + Malonyl-[acyl-carrier protein] <=> 3-Oxohexadecanoyl-[acp] + CO2 + Acyl-carrier protein (R04968, EC 2.3.1.179). Catalysed by 3-oxoacyl-[acyl-carrier-protein] synthase II: fabF.
26. 3-Oxohexadecanoyl-[acp] => (3R)-3-Hydroxypalmitoyl-[acyl-carrier protein]. (3R)-3-Hydroxypalmitoyl-[acyl-carrier protein] + NADP+ <=> 3-Oxohexadecanoyl-[acp] + NADPH + H+ (R04543, EC 1.1.1.100). Catalysed by 3-oxoacyl-[acyl-carrier protein] reductase: fabG, SPN034183_07190.
27. (3R)-3-Hydroxypalmitoyl-[acyl-carrier protein] => trans-Hexadec-2-enoyl-[acp]. (3R)-3-Hydroxypalmitoyl-[acyl-carrier protein] <=> trans-Hexadec-2-enoyl-[acp] + H2O (R04544, EC 4.2.1.59). Catalysed by 3-hydroxyacyl-[acyl-carrier-protein] dehydratase: fabZ.
28. trans-Hexadec-2-enoyl-[acp] => Hexadecanoyl-[acp]. Hexadecanoyl-[acp] + NAD+ <=> trans-Hexadec-2-enoyl-[acp] + NADH + H+ (R04969, EC 1.3.1.9). Catalysed by enoyl-[acyl-carrier protein] reductase II: fabK.

[Fatty acid biosynthesis, initiation (module M00082, complete in this genome)]
1. Acetyl-CoA => Malonyl-CoA. ATP + Acetyl-CoA + HCO3- <=> ADP + Orthophosphate + Malonyl-CoA (R00742, EC 6.4.1.2). Catalysed by acetyl-CoA carboxylase, biotin carboxylase subunit: accC (SPN034183_04170); acetyl-CoA carboxylase carboxyl transferase subunit alpha: accA (SPN034183_04190); acetyl-CoA carboxylase carboxyl transferase subunit beta: accD (SPN034183_04180); acetyl-CoA carboxylase biotin carboxyl carrier protein: fabE (SPN034183_04150).
2. Malonyl-CoA => Malonyl-[acyl-carrier protein]. Malonyl-CoA + Acyl-carrier protein <=> CoA + Malonyl-[acyl-carrier protein] (R01626, EC 2.3.1.39). Catalysed by [acyl-carrier-protein] S-malonyltransferase: fabD (SPN034183_04120).
3. From the substrate of step 1: Acetyl-CoA => Acetyl-[acyl-carrier protein]. Reaction R01624. No gene is listed for this step.
4. Acetyl-[acyl-carrier protein] + Malonyl-[acyl-carrier protein] => Acetoacetyl-[acp]. Reaction R04355 (fabF), as in step 1 of module M00083.
- Alternative to steps 3-4: Acetyl-CoA + Malonyl-[acyl-carrier protein] => Acetoacetyl-[acp]. Acetyl-CoA + Malonyl-[acyl-carrier protein] <=> Acetoacetyl-[acp] + CoA + CO2 (R10707, EC 2.3.1.180). Catalysed by 3-oxoacyl-[acyl-carrier-protein] synthase III: fabH (SPN034183_04090).

[Further reactions]
- Hexadecanoyl-[acp] => 3-Oxostearoyl-[acp]. Hexadecanoyl-[acp] + Malonyl-[acyl-carrier protein] <=> 3-Oxostearoyl-[acp] + Acyl-carrier protein + CO2 (R07762, EC 2.3.1.179). Catalysed by 3-oxoacyl-[acyl-carrier-protein] synthase II: fabF.
- 3-Oxostearoyl-[acp] => (3R)-3-Hydroxyoctadecanoyl-[acyl-carrier protein]. 3-Oxostearoyl-[acp] + NADPH + H+ <=> (3R)-3-Hydroxyoctadecanoyl-[acyl-carrier protein] + NADP+ (R07763, EC 1.1.1.100). Catalysed by 3-oxoacyl-[acyl-carrier protein] reductase: fabG, SPN034183_07190.
- (3R)-3-Hydroxyoctadecanoyl-[acyl-carrier protein] => (2E)-Octadecenoyl-[acp]. (3R)-3-Hydroxyoctadecanoyl-[acyl-carrier protein] <=> (2E)-Octadecenoyl-[acp] + H2O (R07764, EC 2.3.1.-, 4.2.1.-). Catalysed by 3-hydroxyacyl-[acyl-carrier-protein] dehydratase: fabZ.
- (2E)-Octadecenoyl-[acp] => Octadecanoyl-[acyl-carrier protein]. (2E)-Octadecenoyl-[acp] + NADH + H+ <=> Octadecanoyl-[acyl-carrier protein] + NAD+ (R07765, EC 1.3.1.9). Catalysed by enoyl-[acyl-carrier protein] reductase II: fabK.

[Modules complete in this genome]
- Fatty acid biosynthesis, initiation (M00082)
- Fatty acid biosynthesis, elongation (M00083)
